P1_B11 (Mvgnu/glyclact), a genome-scale metabolic model of an organism or community that the file does not name: subsystems with one or two reactions
The model file names no subsystems; reactions are grouped by the subsystem or pathway that their identifiers have in BiGG, VMH, KEGG or MetaCyc, so a group may be only a fragment of its pathway.

1 2 Propanediol Catabolism
- (R)-Propane-1,2-diol -> H2O + Propanal in the cytosol. R Propane 1 2 diol dehydratase, no gene assigned.
- Coenzyme A + Nicotinamide adenine dinucleotide + Propanal -> H+ + Nicotinamide adenine dinucleotide - reduced + Propanoyl-CoA in the cytosol. Methylmalonate-semialdehyde dehydrogenase (propanol) (EC 1.2.1.87), encoded by MHIAMECG_01881.

Alternate Carbon
- H+ + L-Lactaldehyde + Nicotinamide adenine dinucleotide phosphate - reduced <-> 1,3-Propanediol + Nicotinamide adenine dinucleotide phosphate in the cytosol. 1,3-propanediol dehydrogenase, encoded by MHIAMECG_01287.
- D-Mannose <-> D-Glucose in the cytosol. Manose epimerase, no gene assigned.

Glycolysis
- 2-Dehydro-D-gluconate + ATP + 2 H+ -> 6-Phospho-2-dehydro-D-gluconate + ADP in the cytosol. Dehydrogluconokinase (EC 2.7.1.13), encoded by MHIAMECG_03621.
- 6-Phospho-2-dehydro-D-gluconate + Nicotinamide adenine dinucleotide phosphate - reduced <-> 6-Phospho-D-gluconate + 2 H+ + Nicotinamide adenine dinucleotide phosphate in the cytosol. Phosphogluconate 2 dehydrogenase (EC 1.1.1.43), no gene assigned.

Ubiquinone and other terpenoid-quinone biosynthesis
- 2-Oxoglutarate + H+ + Isochorismate <-> 2-Succinyl-6-hydroxy-2,4-cyclohexadiene-1-carboxylate + CO2 + Pyruvate in the cytosol. 2 succinyl 6 hydroxy 2 4 cyclohexadiene 1 carboxylate synthase (EC 2.2.1.9, 2.5.1.64, 4.1.1.71, 4.1.3.-, 4.2.99.20), encoded by MHIAMECG_03863.

Alanine, aspartate and glutamate metabolism
- 2-Oxoglutarate + Beta-Alanine <-> L-Glutamate + Malonate semialdehyde in the cytosol. 3-Aminopropanoate 2-oxoglutarate aminotransferase, encoded by MHIAMECG_04325.

Benzoate degradation
- Coenzyme A + 3-Oxoadipyl-CoA -> Acetyl-CoA + Succinyl-CoA in the cytosol. 3-oxoadipyl-CoA thiolase (EC 2.3.1.16, 2.3.1.174), no gene assigned.
- 4-Carboxymuconolactone + H+ -> 5-Oxo-4,5-dihydrofuran-2-acetate + CO2 in the cytosol. 4 carboxymuconolactone decarboxylase (EC 4.1.1.44), encoded by MHIAMECG_01987.

Aromatic Acid Breakdown
- 4-Hydroxyphenylacetaldehyde + H2O + Nicotinamide adenine dinucleotide <-> 4-Hydroxyphenylacetate + 2 H+ + Nicotinamide adenine dinucleotide - reduced in the cytosol. Aldehyde dehydrogenase  4 hydroxyphenylacetaldehyde  NAD (EC 1.2.1.53), encoded by MHIAMECG_00525 or MHIAMECG_03973.
- 5-Carboxy-2-oxohept-3-enedioate + H+ -> 2-Hydroxyhepta-2-4-dienedioate + CO2 in the cytosol. OPET decarboxylase, encoded by MHIAMECG_01576.

Alternate Carbon and Nitrogen source, Hydroxy proline metabolism
- Trans 4 Hydroxy L proline <-> Cis 4 Hydroxy D proline in the cytosol. 4 hydroxyproline epimerase, no gene assigned.

Alternate Carbon, Butanediol Metabolism
- R Acetoin + Coenzyme A + Nicotinamide adenine dinucleotide -> Acetaldehyde + Acetyl-CoA + H+ + Nicotinamide adenine dinucleotide - reduced in the cytosol. Acetoin dehydrogenase, encoded by MHIAMECG_01281 or (MHIAMECG_03769 and MHIAMECG_03770 and MHIAMECG_03771) or (MHIAMECG_02233 and MHIAMECG_02234 and MHIAMECG_02235 and MHIAMECG_02236).

Pyruvate Met
- Acetyl phosphate + H2O -> Acetate + H+ + Phosphate in the cytosol. Acylphosphatase (2) (EC 3.6.1.7), encoded by MHIAMECG_02186.

Purine metabolism (De novo)
- 5-amino-1-(5-phospho-D-ribosyl)imidazole + ATP + CO2 + H2O -> 5-amino-1-(5-phospho-D-ribosyl)imidazole-4-carboxylate + ADP + 2 H+ + Phosphate in the cytosol. Phosphoribosylaminoimidazole carboxylase  ATP dependent, encoded by MHIAMECG_02080 and MHIAMECG_02081.
- ATP + Glycine + 5-Phospho-beta-D-ribosylamine <-> ADP + N1-(5-Phospho-D-ribosyl)glycinamide + H+ + Phosphate in the cytosol. Phosphoribosylamine---glycine ligase (EC 6.3.4.13), no gene assigned.

Stickland Reaction
- 2-Oxoglutarate + D-Alanine <-> D-Glutamate + Pyruvate in the cytosol. D-alanine transaminase (EC 2.6.1.21), encoded by MHIAMECG_01473.

Redox Metabolism
- Formaldehyde + H2O + Nicotinamide adenine dinucleotide -> Formate + 2 H+ + Nicotinamide adenine dinucleotide - reduced in the cytosol. Aldehyde dehydrogenase  formaldehyde  NAD (EC 1.2.1.46), encoded by MHIAMECG_01892 or MHIAMECG_02157 or MHIAMECG_03900.
- Ethanolamine + Reduced FMN + O2 -> Acetaldehyde + FMN C17H19N4O9P + Nitrite + 6 H+ in the cytosol. Nitronate Monooxygenase, encoded by MHIAMECG_01302.

Tryptophan metabolism
- H2O + Indole 3 acetaldehyde + Nicotinamide adenine dinucleotide -> 2 H+ + Indole 3 acetate + Nicotinamide adenine dinucleotide - reduced in the cytosol. Aldehyde dehydrogenase (indole-3-acetaldehyde, NAD) (EC 1.2.1.3), encoded by MHIAMECG_00525.
- 2-Oxoglutarate + L-Tryptophan <-> L-Glutamate + Indolepyruvate in the cytosol. Tryptophan transaminase (EC 2.6.1.27), encoded by MHIAMECG_01463.

Other Amino Acid Metabolism
- Acetamide + H2O -> Acetate + Ammonium in the cytosol. Amidase (EC 3.5.1.4), encoded by MHIAMECG_02423.
- D-Alanine + H2O + O2 -> Hydrogen peroxide + Ammonium + Pyruvate in the cytosol. D amino acid oxidase (EC 1.4.3.19, 1.4.3.3), encoded by MHIAMECG_01657.

Ubiquinone Biosynthesis
- 2-Demethylmenaquinone 8 + S-Adenosyl-L-methionine + H+ -> S-Adenosyl-L-homocysteine + Menaquinol 8 in the cytosol. S-adenosylmethione:2-demthylmenaquinone methyltransferase (menaquinone 8), encoded by MHIAMECG_03010.

Phenylalanine, tyrosine and tryptophan biosynthesis
- 3-(4-Hydroxyphenyl)pyruvate + H+ <-> 4-Hydroxyphenylacetaldehyde + CO2 in the cytosol. C4HP, encoded by MHIAMECG_01150.
- 3-Dehydroshikimate + H+ + Nicotinamide adenine dinucleotide - reduced -> Nicotinamide adenine dinucleotide + Shikimate in the cytosol. SKDH_1, no gene assigned.

ROS Detoxification
- 2 Hydrogen peroxide -> 2 H2O + O2 in the cytosol. Catalase (EC 1.11.1.21, 1.11.1.6), encoded by MHIAMECG_01388 or MHIAMECG_01794 or MHIAMECG_01821 or MHIAMECG_02123.
- 2 H+ + 2 Superoxide anion -> Hydrogen peroxide + O2 in the cytosol. Superoxide dismutase (EC 1.15.1.1), encoded by MHIAMECG_00131 or MHIAMECG_03902 or (MHIAMECG_03902 and MHIAMECG_03910).

Other function
- Choline + Flavin adenine dinucleotide oxidized -> Betaine aldehyde + Flavin adenine dinucleotide reduced in the cytosol. Choline dehydrogenase  FAD dependent (EC 1.1.99.1), encoded by MHIAMECG_04390.

Oxidoreduction of electron transfer metabolites
- Carbon monoxide + Oxidized ferredoxin + H2O -> CO2 + Reduced ferredoxin + 2 H+ in the cytosol. CO2FO, encoded by MHIAMECG_01914.
- Formate + Nicotinamide adenine dinucleotide phosphate -> CO2 + Nicotinamide adenine dinucleotide phosphate - reduced in the cytosol. FORMATE-DEHYDROGENASE-NADP+-RXN, encoded by MHIAMECG_02006.

Sulfite metabolism
- Hydrogen cyanide + Thiosulfate -> H+ + Sulfite + Thiocyanate in the cytosol. Cyanide sulfurtransferase (EC 2.8.1.1), encoded by MHIAMECG_00084.

Alternate Carbon and Nitrogen source, Ectoine Metabolism
- L-2,4-Diaminobutanoate + 2-Oxoglutarate + H+ <-> L-Aspartate 4-semialdehyde + L-Glutamate in the cytosol. DABA aminotransferase, encoded by MHIAMECG_01435.

One carbon pool by folate
- 7,8-Dihydrofolate + H+ + Nicotinamide adenine dinucleotide - reduced -> Nicotinamide adenine dinucleotide + 5,6,7,8-Tetrahydrofolate in the cytosol. Dihydrofolate reductase (NAD+) (EC 1.5.1.3), no gene assigned.
- S Aminomethyldihydrolipoylprotein CH6NS2X + 5,6,7,8-Tetrahydrofolate -> Dihydrolipolprotein H2S2X + 5,10-Methylenetetrahydrofolate + Ammonium in the cytosol. Glycine cleavage complex (EC 2.1.2.10), encoded by MHIAMECG_00087.

Alternate Carbon, Ascorbate and Aldarate Metabolism
- 2,5-diketo-D-gluconate + H+ + Nicotinamide adenine dinucleotide phosphate - reduced -> 2-Dehydro-D-gluconate + Nicotinamide adenine dinucleotide phosphate in the cytosol. 2 5 diketo D gluconate reductase, no gene assigned.

Energy Metabolism
- Flavin adenine dinucleotide reduced + Menaquinone 8 -> Flavin adenine dinucleotide oxidized + Menaquinol 8 in the cytosol. Menaquinone:FAD oxidoreductase, encoded by MHIAMECG_00419 or (MHIAMECG_00418 and MHIAMECG_00626).

Methane metabolism
- Formate + Nicotinamide adenine dinucleotide -> CO2 + Nicotinamide adenine dinucleotide - reduced in the cytosol. Formate dehydrogenase (EC 1.2.1.2), encoded by (MHIAMECG_00232 and MHIAMECG_00673) or (MHIAMECG_00673 and MHIAMECG_01714) or (MHIAMECG_00673 and MHIAMECG_04287).

Photosynthesis
- 2 Reduced ferredoxin + H+ + Nicotinamide adenine dinucleotide phosphate <-> 2 Oxidized ferredoxin + Nicotinamide adenine dinucleotide phosphate - reduced in the cytosol. Ferredoxin---NADP+ reductase (EC 1.18.1.2), encoded by MHIAMECG_02363.

Galactose metabolism
- Alpha-D-Galactose 1-phosphate + H+ + UTP <-> Diphosphate + UDPgalactose in the cytosol. Galactose 1 phosphate uridylyltransferase (EC 2.7.7.10, 2.7.7.64), encoded by MHIAMECG_01699 or MHIAMECG_01744.

Putative Transporters
- D-Glucarate [extracellular space] + H+ [extracellular space] -> D-Glucarate [cytosol] + H+ [cytosol]. D-glucarate transport via proton symport, reversible, encoded by MHIAMECG_03310.

Amino acid metabolism: Alanine, Aspartate and Glutamate metabolism
- 2-Oxoglutarate + 2 Reduced ferredoxin + L-Glutamine + 2 H+ -> 2 Oxidized ferredoxin + 2 L-Glutamate in the cytosol. Glutamate synthase (ferredoxin), encoded by MHIAMECG_02096.

Alternate Carbon and Nitrogen source, Dipeptide Metabolism
- Glycylglycine + H2O -> 2 Glycine in the cytosol. Hydrolysis of glycylycine for uptake, no gene assigned.
- H2O + Leucylleucine <-> 2 L-Leucine in the cytosol. Hydrolysis of Leucylleucine in the small intestine for cellular uptake (EC 3.4.13), no gene assigned.

Glutathione metabolism
- 2 Reduced glutathione + Hydrogen peroxide -> Oxidized glutathione + 2 H2O in the extracellular space. Glutathione peroxidase (EC 1.11.1.9), encoded by MHIAMECG_04164.
- Reduced glutathione + H2O -> Cys Gly + L-Glutamate in the cytosol. Glutathione hydralase (periplasmic) (EC 3.4.19.13), encoded by MHIAMECG_00730.

Tyrosine metabolism
- 2-Hydroxyhepta-2-4-dienedioate <-> 2-Oxohept-3-ene-1,7-dioate in the cytosol. 2-hydroxyhepta-2,4-diene-1,7-dioate isomerase, encoded by MHIAMECG_01576.
- 2-Oxohept-3-ene-1,7-dioate + H2O -> 2,4-Dihydroxyhept-2-enedioate in the cytosol. 2-oxo-hept-3-ene-1,7-dioate hydratase (EC 4.2.1.-), no gene assigned.

Cholesterol metabolism
- Acetoacetyl-CoA + Acetyl-CoA + H2O -> Coenzyme A + H+ + Hydroxymethylglutaryl CoA in the cytosol. Hydroxymethylglutaryl CoA synthase (EC 2.3.3.10), encoded by MHIAMECG_03261.

Terpenoid backbone biosynthesis
- Hydroxymethylglutaryl CoA -> Acetoacetate + Acetyl-CoA in the cytosol. Hydroxymethylglutaryl-CoA lyase (EC 4.1.3.4), encoded by MHIAMECG_03583.

Aromatic Compounds Degradation, Toluene Pathway
- 2-Hydroxymuconate semialdehyde + H2O -> Formate + 2 H+ + 2-Oxopent-4-enoate in the cytosol. 2 hydroxymuconic semi aldehyde (EC 3.7.1.9), no gene assigned.

Citrate cycle (TCA cycle)
- Isocitrate + Nicotinamide adenine dinucleotide <-> 2-Oxoglutarate + CO2 + Nicotinamide adenine dinucleotide - reduced in the cytosol. Isocitrate dehydrogenase (NAD) (EC 1.1.1.286, 1.1.1.41), no gene assigned.

ICIT transport
- H+ [extracellular space] + Isocitrate [extracellular space] -> H+ [cytosol] + Isocitrate [cytosol]. Isocitrate transport inout via proton symport, encoded by MHIAMECG_02183.

Amino acid metabolism: Valine, Leucine and Isoleucine biosynthesis
- (S)-2-Aceto-2-hydroxybutanoate -> (R)-3-Hydroxy-3-methyl-2-oxopentanoate in the cytosol. Ketol-acid reductoisomerase, no gene assigned.
- (R)-3-Hydroxy-3-methyl-2-oxopentanoate + H+ + Nicotinamide adenine dinucleotide phosphate - reduced -> (R)-2,3-Dihydroxy-3-methylpentanoate + Nicotinamide adenine dinucleotide phosphate in the cytosol. Ketol-acid reductoisomerase, (R)-2,3-Dihydroxy-3-methylpentanoate forming, no gene assigned.

Fatty acid elongation
- Acetyl-CoA + 20 H+ + 7 Malonyl CoA + 14 Nicotinamide adenine dinucleotide phosphate - reduced -> 7 CO2 + 8 Coenzyme A + 6 H2O + Hexadecanoate (n-C16:0) + 14 Nicotinamide adenine dinucleotide phosphate in the cytosol. B-ketoacyl synthetase (palmitate, n-C16:0) (EC 2.3.1.41, 2.3.1.85), encoded by MHIAMECG_01464 or (MHIAMECG_01620 and MHIAMECG_01662 and MHIAMECG_02643 and MHIAMECG_02644 and MHIAMECG_03701) or (MHIAMECG_00705 and MHIAMECG_01524 and MHIAMECG_01620 and MHIAMECG_02276 and MHIAMECG_02643 and MHIAMECG_02644).

Channel-type facilitator
- H+ [extracellular space] + Potassium [cytosol] -> H+ [cytosol] + Potassium [extracellular space]. Potassium transport out via proton antiport, encoded by MHIAMECG_01258 or MHIAMECG_01259 or MHIAMECG_01261 or MHIAMECG_01262 or MHIAMECG_01263 or MHIAMECG_01264.
- Zinc [extracellular space] -> Zinc [cytosol]. Cation Diffusion Facilitator (Cdf) Tcdb:2.A.4.2.3, encoded by MHIAMECG_01709 or MHIAMECG_03364 or MHIAMECG_03762.

Lysine metabolism
- L-Lysine <-> D-Lysine in the cytosol. Lysine racemase (EC 5.1.1.5, 5.1.1.9), no gene assigned.

Cysteine and methionine metabolism
- L-Methionine <-> D-Methionine in the cytosol. METRR, encoded by MHIAMECG_03071.

Inositol Metabolism
- Coenzyme A + Malonate semialdehyde + Nicotinamide adenine dinucleotide -> Acetyl-CoA + CO2 + Nicotinamide adenine dinucleotide - reduced in the cytosol. Methylmalonate-semialdehyde dehydrogenase (malonic semialdehyde) (EC 1.2.1.18, 1.2.1.27), encoded by MHIAMECG_01881.

Nicotinate and nicotinamide metabolism
- H+ + Nicotinate + 5-Phospho-alpha-D-ribose 1-diphosphate <-> Nicotinate D-ribonucleotide + Diphosphate in the cytosol. NAPRTase (rev) (EC 2.4.2.11), encoded by MHIAMECG_01249.

beta-Alanine metabolism
- L-Carnosine + H2O -> Beta-Alanine + L-Histidine in the cytosol. Nalpha-(beta-alanyl)-L-histidine hydrolase IR, encoded by MHIAMECG_00017.

Other
- H+ + Ammonia <-> Ammonium in the cytosol. Ammomnium proton dissociation, spontaneous (no gene).

Biomass and maintenance functions
- ATP + H2O -> ADP + H+ + Phosphate in the cytosol. Nucleoside-triphosphatase (ATP) (EC 3.6.1.15, 3.6.1.3, 3.6.1.5, 3.6.1.8, 3.6.3.1, 3.6.3.10, 3.6.3.11, 3.6.3.12, 3.6.3.14, 3.6.3.15, 3.6.3.16, 3.6.3.17, 3.6.3.18, 3.6.3.19, 3.6.3.2, 3.6.3.20, 3.6.3.21, 3.6.3.22, 3.6.3.23, 3.6.3.24, 3.6.3.25, 3.6.3.26, 3.6.3.27, 3.6.3.28, 3.6.3.29, 3.6.3.3, 3.6.3.30, 3.6.3.31, 3.6.3.32, 3.6.3.33, 3.6.3.34, 3.6.3.35, 3.6.3.36, 3.6.3.37, 3.6.3.38, 3.6.3.39, 3.6.3.4, 3.6.3.40, 3.6.3.41, 3.6.3.42, 3.6.3.43, 3.6.3.44, 3.6.3.46, 3.6.3.47, 3.6.3.48, 3.6.3.49, 3.6.3.5, 3.6.3.50, 3.6.3.51, 3.6.3.52, 3.6.3.53, 3.6.3.54, 3.6.3.6, 3.6.3.7, 3.6.3.8, 3.6.3.9, 3.6.4.1, 3.6.4.10, 3.6.4.11, 3.6.4.12, 3.6.4.13, 3.6.4.2, 3.6.4.3, 3.6.4.4, 3.6.4.5, 3.6.4.6, 3.6.4.7, 3.6.4.8, 3.6.4.9), encoded by MHIAMECG_00176.
- ATP + H2O -> ADP + H+ + Phosphate in the cytosol. ATP maintenance requirement (EC 3.6.1.15, 3.6.1.3, 3.6.1.5), no gene assigned.

Photorespiration/Glyoxylate Degredation
- H+ + Oxalate -> CO2 + Formate in the cytosol. Oxalate decarboxylase (EC 4.1.1.2), encoded by MHIAMECG_01094.

TCA cycle
- ATP + Bicarbonate + Pyruvate -> ADP + H+ + Oxaloacetate + Phosphate in the cytosol. Pyruvate carboxylase (EC 6.4.1.1), encoded by MHIAMECG_01959 or MHIAMECG_02752 or MHIAMECG_03581.
- Dihydrolipoamide + Nicotinamide adenine dinucleotide -> H+ + Lipoamide + Nicotinamide adenine dinucleotide - reduced in the cytosol. Pyruvate dehydrogenase (dihydrolipoamide dehydrogenase) reversible (EC 1.8.1.4), encoded by MHIAMECG_03803.

Inorganic polyphosphates metabolism
- 47 GDP + Polyphosphate 50 -> 47 GTP + Inorganic triphosphate in the cytosol. Polyphosphate utilization  GDP dependent, no gene assigned.
- 47 ATP + Inorganic triphosphate <-> 47 ADP + Polyphosphate 50 in the cytosol. Polyphosphate kinase  PolyP synthesis, no gene assigned.

Vitamins and Cofactor Biosynthesis
- D-4'-Phosphopantothenate + CTP + L-Cysteine -> N-((R)-4-Phosphopantothenoyl)-L-cysteine + CDP + H+ + Phosphate in the cytosol. Phosphopantothenate-cysteine ligase (EC 6.3.2.5), encoded by MHIAMECG_02663.

Aromatic Compounds Degradation, Phenylacetyl CoA Catabolom
- H+ + Phenylpyruvate -> CO2 + Phenylacetaldehyde in the cytosol. Phenylpyruvate decarboxylase (EC 4.1.1.-, 4.1.1.43), encoded by MHIAMECG_00885.

Translation
- Alpha-D-Ribose 5-phosphate + Uracil -> H2O + Pseudouridine 5 phosphate in the cytosol. Pseudouridylate synthase, no gene assigned.

Raffinose Metabolism
- H2O + Raffinose -> D-Fructose + Melibiose in the cytosol. Raffinose hydrolyzing enzyme (EC 3.2.1.26), encoded by MHIAMECG_00535 or MHIAMECG_00876.

Alternate Carbon source
- H2O + Raffinose -> D-Fructose + Melibiose in the periplasm. Raffinose hydrolase (EC 3.2.1.26), encoded by MHIAMECG_00876.

Pentose and glucuronate interconversions
- ATP + D-Ribulose -> ADP + H+ + D-Ribulose 5-phosphate in the cytosol. D-ribulokinase (D-ribulose) (EC 2.7.1.16, 2.7.1.47), encoded by MHIAMECG_00445.

PEP-dependent transporter
- Phosphoenolpyruvate [cytosol] + D-Sorbitol [extracellular space] -> Pyruvate [cytosol] + D-Sorbitol 6-phosphate [cytosol]. D-sorbitol transport via PEP:Pyr PTS, encoded by MHIAMECG_00860.
- H2O [cytosol] + Phosphoenolpyruvate [cytosol] + UDP-N-acetyl-3-O-(1-carboxyvinyl)-D-glucosamine [extracellular space] -> 3 H+ [cytosol] + Phosphate [cytosol] + Pyruvate [cytosol] + UDP-N-acetyl-3-O-(1-carboxyvinyl)-D-glucosamine [cytosol]. UACCpts, no gene assigned.

Sulfur Cysteine and methionine metabolism
- 6 Reduced ferredoxin + 8 H+ + Sulfite -> 6 Oxidized ferredoxin + 3 H2O + Hydrogen sulfide in the cytosol. Ferredoxin-sulfite reductase (EC 1.8.7.1), no gene assigned.

Thiamine metabolism
- L-Cysteine + 1-deoxy-D-xylulose + Oxidized ferredoxin + L-Tyrosine -> 4-Hydroxy-benzyl alcohol + 4-Methyl-5-(2-hydroxyethyl)-thiazole + CO2 + Reduced ferredoxin + H2O + 2 H+ + Ammonium + Pyruvate in the cytosol. Thiazole synthesis from xylulose, encoded by MHIAMECG_01659.
- H2O + Thiamin -> 4-Amino-5-hydroxymethyl-2-methylpyrimidine + 4-Methyl-5-(2-hydroxyethyl)-thiazole + H+ in the cytosol. Thiaminase (EC 3.5.99.2), encoded by MHIAMECG_01655.

Aminosugar metabolism
- H2O + UDP-N-acetyl-D-glucosamine <-> N-Acetyl-D-mannosamine + H+ + UDP in the cytosol. UDP-N-acetyl-D-glucosamine 2-epimerase (Hydrolysis) (EC 3.2.1.183, 5.1.3.14, 5.1.3.7), encoded by MHIAMECG_00775.

UREA CYCLE
- H2O + 2 H+ + Urea -> CO2 + 2 Ammonium in the cytosol. Urease (EC 3.5.1.5), encoded by MHIAMECG_00678 and MHIAMECG_00679 and MHIAMECG_00680.